# Cardiolipin Biosynthesis CL(18:0/22:5(4Z,7Z,10Z,13Z,16Z)/16:1(9Z)/20:5(5Z,8Z,11Z,14Z,17Z)) (SMP0290793)

Organism: Mus musculus
Category: Metabolite Pathway / Metabolic

## Description
Cardiolipin (CL) is an important component of the inner mitochondrial membrane where it constitutes about 20% of the total lipid composition. It is essential for the optimal function of numerous enzymes that are involved in mitochondrial energy metabolism (Wikipedia). Cardiolipin biosynthesis occurs mainly in the mitochondria, but there also exists an alternative synthesis route for CDP-diacylglycerol that takes place in the endoplasmic reticulum. This second route may supplement this pathway. All membrane-localized enzymes are coloured dark green in the image. First, dihydroxyacetone phosphate (or glycerone phosphate) from glycolysis is used by the cytosolic enzyme glycerol-3-phosphate dehydrogenase [NAD(+)] to synthesize sn-glycerol 3-phosphate. Second, the mitochondrial outer membrane enzyme glycerol-3-phosphate acyltransferase esterifies an acyl-group to the sn-1 position of sn-glycerol 3-phosphate to form 1-acyl-sn-glycerol 3-phosphate (lysophosphatidic acid or LPA). Third, the enzyme 1-acyl-sn-glycerol-3-phosphate acyltransferase converts LPA into phosphatidic acid (PA or 1,2-diacyl-sn-glycerol 3-phosphate) by esterifying an acyl-group to the sn-2 position of the glycerol backbone. PA is then transferred to the inner mitochondrial membrane to continue cardiolipin synthesis. Fourth, magnesium-dependent phosphatidate cytidylyltransferase catalyzes the conversion of PA into CDP-diacylglycerol. Fifth, CDP-diacylglycerol--glycerol-3-phosphate 3-phosphatidyltransferase synthesizes phosphatidylglycerophosphate (PGP). Sixth, phosphatidylglycerophosphatase and protein-tyrosine phosphatase dephosphorylates PGP to form phosphatidylglycerol (PG). Last, cardiolipin synthase catalyzes the synthesis of cardiolipin by transferring a phosphatidyl group from a second CDP-diacylglycerol to PG. It requires a divalent metal cation cofactor.

## Reactions among these elements
1. Dihydroxyacetone phosphate + NADH => Glycerol 3-phosphate + NAD; catalysed by Glycerol-3-phosphate dehydrogenase [NAD(+)], cytoplasmic (Gpd1)
2. LysoPA(18:0/0:0) + Osbondoyl-CoA => PA(18:0/22:5(4Z,7Z,10Z,13Z,16Z)) + Coenzyme A; catalysed by 1-Acyl-sn-glycerol-3-phosphate acyltransferase epsilon (Agpat5)
3. Cytidine triphosphate + PA(18:0/22:5(4Z,7Z,10Z,13Z,16Z)) => Pyrophosphate + CDP-DG(18:0/22:5(4Z,7Z,10Z,13Z,16Z)); catalysed by Phosphatidate cytidylyltransferase 2 (Cds2)
4. CDP-DG(18:0/22:5(4Z,7Z,10Z,13Z,16Z)) + Glycerol 3-phosphate => PGP(18:0/22:5(4Z,7Z,10Z,13Z,16Z)) + Cytidine monophosphate; catalysed by CDP-diacylglycerol--glycerol-3-phosphate 3-phosphatidyltransferase, mitochondrial (Pgs1)

## Proteins
Glycerol-3-phosphate dehydrogenase [NAD(+)], cytoplasmic (Gpd1, P13707); Glycerol-3-phosphate dehydrogenase [NAD(+)], cytoplasmic (Gpd1, Q5DTS5); 1-Acyl-sn-glycerol-3-phosphate acyltransferase epsilon (Agpat5, Q9D1E8); 1-acyl-sn-glycerol-3-phosphate acyltransferase epsilon (Agpat5, Q8CGN6); Phosphatidate cytidylyltransferase 2 (Cds2, Q99L43); Phosphatidate cytidylyltransferase 2 (Cds2, Q6NSU1); CDP-diacylglycerol--glycerol-3-phosphate 3-phosphatidyltransferase, mitochondrial (Pgs1, Q8BHF7); CDP-diacylglycerol--glycerol-3-phosphate 3-phosphatidyltransferase, mitochondrial (Pgs1, Q8R4R7); Phosphatidylglycerophosphatase and protein-tyrosine phosphatase 1 (Ptpmt1, Q66GT5); Phosphatidylglycerophosphatase and protein-tyrosine phosphatase 1 (Ptpmt1, Q9D622); Glycerol-3-phosphate acyltransferase; Cardiolipin synthase

## Genes in the diagram
Gpam, Crls1

## Metabolites
CDP-DG(16:1(9Z)/20:5(5Z,8Z,11Z,14Z,17Z)); CDP-DG(18:0/22:5(4Z,7Z,10Z,13Z,16Z)); Coenzyme A; Cytidine monophosphate; Cytidine triphosphate; Dihydroxyacetone phosphate; Glycerol 3-phosphate; Heptadecanoyl-CoA; Hydrogen Ion; LysoPA(18:0/0:0); NAD; NADH; Osbondoyl-CoA; PA(18:0/22:5(4Z,7Z,10Z,13Z,16Z)); PG(16:0/16:0); PGP(18:0/22:5(4Z,7Z,10Z,13Z,16Z)); Phosphate; Pyrophosphate; Water

## References
PMID 3027100, PMID 3755721, PMID 3015943, PMID 1721057, PMID 16682971, PMID 16141072